Fructose and mannose metabolism in Staphylococcus aureus
Subsystem of Staphylococcus_aureus (RamanLab/Metabolic-Modelling-of-the-ISS-Microbiome), a genome-scale metabolic model of Staphylococcus aureus. It holds 3 reactions and 4 genes.
The model file names no subsystems; reactions are grouped by the subsystem or pathway that their identifiers have in BiGG, VMH, KEGG or MetaCyc, so a group may be only a fragment of its pathway.

- ATP + D-fructose-1-phosphate <-> ADP + H+ + D-fructose-1,6-bisphosphate in the cytosol. ATP:D-fructose-1-phosphate 6-phosphotransferase (EC 2.7.1.56), encoded by SAOUHSC_00707 and SAOUHSC_02453. Rhea 14216, 14214; KEGG R02071; MetaNetX MNXR99652, MNXR139082.
- D-fructose-1-phosphate <-> Glycerone-phosphate + D-Glyceraldehyde in the cytosol. D-Fructose 1-phosphate D-glyceraldehyde-3-phosphate-lyase (EC 4.1.2.13), encoded by SAOUHSC_02366. Rhea 30854, 30852; KEGG R02568; MetaNetX MNXR140842, MNXR99460.
- D-mannose-6-phosphate <-> D-Mannose1-phosphate in the cytosol. D-Mannose 6-phosphate 1,6-phosphomutase (EC 5.4.2.8), encoded by SAOUHSC_02793. Rhea 11143; KEGG R01818; MetaNetX MNXR101729, MNXR138640.